pyruvate fermentation to propanoate I in an organism or community that the file does not name
Subsystem of output_orthofinder_from_sf301 (PaulineGHG/aucomana), a genome-scale metabolic model of an organism or community that the file does not name. It holds 4 reactions and 10 genes.

reaction | equation | compartment | EC | gene rule | PMID
fumarase B, fumarate hydratase Class I | (S)-malate <-> H2O + fumarate | cytosol | - | (EcHS_A1687) or (EcHS_A1686) or (EcHS_A4363) | -
fumarate reductase, anaerobic | a menaquinol + fumarate <-> a menaquinone + succinate | cytosol | - | (EcHS_A4396) or (EcHS_A4398) or (EcHS_A4397) or (EcHS_A4395) | -
malate dehydrogenase | (S)-malate + NAD+ <-> oxaloacetate + NADH + H+ | cytosol | - | (EcHS_A3425) or (EcHS_A1564) | -
methylmalonyl-CoA mutase (MCM) | (R)-methylmalonyl-CoA <-> succinyl-CoA | cytosol | - | EcHS_A3075 | -